GCA_003086375-draft (mjrimon/Sulfolobus-panGEM): glucosylglycerol biosynthesis
Organism: an organism or community that the file does not name
6 reactions and 2 genes.

- ATP + Glucose-1-phosphate <=> PPi + ADPglucose in the cytosol. ATP:alpha-D-glucose-1-phosphate adenylyltransferase (EC 2.7.7.27), encoded by PVU71009.1.
- Glucose-1-phosphate <=> D-glucose-6-phosphate in the cytosol. alpha-D-Glucose 1-phosphate 1,6-phosphomutase (EC 5.4.2.2, 2.7.5.1), encoded by PVU71146.1.
- Ribose 1-phosphate <=> ribose-5-phosphate in the cytosol. D-Ribose 1,5-phosphomutase (EC 5.4.2.2, 2.7.5.1), encoded by PVU71146.1.
- alpha-D-Hexose 1-phosphate <=> alpha-D-Hexose 6-phosphate in the cytosol. alpha-D-Hexose 1-phosphate 1,6-phosphomutase (EC 5.4.2.2, 2.7.5.1), encoded by PVU71146.1.
- Glucose-1-phosphate <=> beta-D-Glucose 6-phosphate in the cytosol. alpha-D-glucose 1,6-phosphomutase (EC 5.4.2.2, 2.7.5.1), encoded by PVU71146.1.
- Ribose 1-phosphate <=> alpha-D-Ribose 5-phosphate in the cytosol. D-Ribose 1,5-phosphomutase (EC 5.4.2.2, 2.7.5.1), encoded by PVU71146.1.

Genes: PVU71009.1, PVU71146.1